ecoli_k12-draft (kshitijtandon/fisabio-gapseq-workshop): UTP and CTP dephosphorylation II
Organism: an organism or community that the file does not name
7 reactions and 66 genes.

reaction | equation | compartment | EC | gene rule | PMID
rxn00062_c0: ATP phosphohydrolase (protein-secreting) | H2O + ATP -> Phosphate + H+ + ADP | cytosol | 7.1.2.2, 3.6.3.14 | (NP_414796.2 or NP_415376.4 or NP_415644.1 or NP_416917.1) and (NP_414864.1 or NP_415047.1 or NP_415120.1 or NP_415185.1 or NP_415315.4 or NP_415330.1 or NP_415341.1 or NP_415350.2 or NP_415385.1 or NP_415469.1 or NP_415763.1 or NP_415806.1 or NP_415807.1 or NP_415958.1 or NP_416000.1 or NP_416001.1 or NP_416030.1 or NP_416197.1 or NP_416413.1 or NP_416427.1 or NP_416451.1 or NP_416654.1 or NP_416685.1 or NP_416809.1 or NP_416986.4 or NP_417042.1 or NP_417211.1 or NP_417593.4 or NP_417737.1 or NP_417811.1 or NP_417907.2 or NP_417911.4 or NP_417912.1 or NP_417997.1 or NP_417998.1 or NP_418024.1 or NP_418205.1 or NP_418304.1 or NP_418432.1 or NP_418459.1 or NP_418511.1 or NP_418530.1 or NP_418707.1 or NP_418808.1 or YP_025300.1 or YP_026225.1 or YP_026286.1) and (NP_414982.1 or NP_414983.1 or NP_415434.1 or NP_418190.1 or NP_418194.1) and NP_415284.1 and (NP_415286.1 or NP_418181.1) and NP_415406.1 and NP_415407.1 and NP_418187.1 and NP_418188.1 and NP_418189.1 and NP_418191.1 | -
rxn00120_c0: UTP phosphohydrolase | H2O + UTP -> Phosphate + H+ + UDP | cytosol | 3.6.1.15 | - | -
rxn00241_c0: GTP phosphohydrolase (vesicle-releasing) | H2O + GTP -> Phosphate + H+ + GDP | cytosol | 3.6.1.15 | - | -
rxn00410_c0: UTP:ammonia ligase(ADP-forming) | NH3 + ATP + UTP -> Phosphate + 2 H+ + ADP + CTP | cytosol | 6.3.4.2 | NP_417260.1 | -
rxn00408_c0: CTP phosphohydrolase | H2O + CTP -> Phosphate + H+ + CDP | cytosol | 3.6.1.15 | - | -
rxn00412_c0: UTP:L-glutamine amido-ligase (ADP-forming) | H2O + ATP + L-Glutamine + UTP -> Phosphate + 2 H+ + ADP + L-Glutamate + CTP | cytosol | 6.3.4.2 | NP_417260.1 | -
rxn00513_c0: ITP phosphohydrolase | H2O + ITP -> Phosphate + H+ + IDP | cytosol | 3.6.1.15 | - | -